One subsystem of AGORA2 Streptococcus pneumoniae 357, a genome-scale metabolic model of Streptococcus pneumoniae 357, version 2.01: 4 reactions and 2 genes.

reaction | equation | compartment | EC | gene rule | PMID
L-Glutamate 5-Semialdehyde Dehydratase (Spontaneous) | L-Glutamate 5-semialdehyde → 1-Pyrroline-5-carboxylate + H2O + H+ | cytosol | - | - | -
ornithine carbamoyltransferase | Carbamoyl phosphate + Ornithine ⇌ L-citrulline + H+ + phosphate | cytosol | 2.1.3.3 | 1238422.3.866_21.peg | -
Ornithine Decarboxylase | H+ + Ornithine → CO2 + Putrescine | cytosol | 4.1.1.17 | - | -
Spermidine Synthase | S-Adenosylmethioninamine + Putrescine → 5-Methylthioadenosine + H+ + Spermidine | cytosol | 2.5.1.16 | C944_RS21300 | -

Genes: 1238422.3.866_21.peg, C944_RS21300

Subsystem: Urea cycle